# Phospholipid Biosynthesis CL(14:0(3-OH)/16:0/16:0/16:0) (SMP0001952, PW001938)

Organism: Escherichia coli
Category: Metabolite Pathway / Metabolic

## Description
Phospholipids are membrane components in E. coli. The major phospholipids of E. coli are phosphatidylethanolamine, phosphatidylglycerol, and cardiolipin. All phospholipids contain sn-glycerol-3-phosphate esterified with fatty acids at the sn-1 and sn-2 positions. The reaction starts from a glycerone phosphate (dihydroxyacetone phosphate) produced in glycolysis. The glycerone phosphate is transformed into an sn-glycerol 3-phosphate (glycerol 3 phosphate) by NADPH-driven glycerol-3-phosphate dehydrogenase. sn-Glycerol 3-phosphate is transformed to a 1-acyl-sn-glycerol 3-phosphate (lysophosphatidic acid). This can be achieved by an sn-glycerol-3-phosphate acyltransferase that interacts either with a long-chain acyl-CoA or with an acyl-[acp]. The 1-acyl-sn-glycerol 3-phosphate is transformed into a 1,2-diacyl-sn-glycerol 3-phosphate (phosphatidic acid) through a 1-acylglycerol-3-phosphate O-acyltransferase. This compound is then converted into a CPD-diacylglycerol through a CTP phosphatidate cytididyltransferase. CPD-diacylglycerol can be transformed either into an L-1-phosphatidylserine or an L-1-phosphatidylglycerol-phosphate through a phosphatidylserine synthase or a phosphatidylglycerophosphate synthase, respectively. The L-1-phosphatidylserine transforms into L-1-phosphatidylethanolamine through a phosphatidylserine decarboxylase. On the other hand, L-1-phosphatidylglycerol-phosphate gets transformed into an L-1-phosphatidyl-glycerol through a phosphatidylglycerophosphatase. These 2 products combine to produce a cardiolipin and an ethanolamine. The L-1 phosphatidyl-glycerol can also interact with cardiolipin synthase resulting in a glycerol and a cardiolipin.

## Proteins
1-acyl-sn-glycerol-3-phosphate acyltransferase (plsC, P26647); Glycerol-3-phosphate dehydrogenase [NAD(P)+] (gpsA, P0A6S7); CDP-diacylglycerol--serine O-phosphatidyltransferase (pssA, P23830); Acyl carrier protein (acpP, P0A6A8); Glycerol-3-phosphate acyltransferase (plsB, P0A7A7); cardiolipin synthase c (clsC, P75919); Phosphatidate cytidylyltransferase (cdsA, P0ABG1); Phosphatidylserine decarboxylase proenzyme (psd, P0A8K1)

## Metabolites
CDP-DG(14:0(3-OH)/16:0); CL(14:0(3-OH)/16:0/16:0/16:0); Carbon dioxide; Coenzyme A; Cytidine monophosphate; Cytidine triphosphate; DG(14:0(3-OH)/16:0/0:0); DG(19:1(9Z)/18:1(9Z)/0:0); Dihydroxyacetone phosphate; Ethanolamine; Glycerol 3-phosphate; Hydrogen Ion; L-Serine; LPA(18:1(9Z)/0:0); NADP; NADPH; Octadecenoyl-CoA (N-C18:1CoA); PE(14:0(3-OH)/16:0); PG(16:0/16:0); PS(14:0(3-OH)/16:0); Pyrophosphate; Stearoyl-CoA

## Reactions
1. Dihydroxyacetone phosphate + Hydrogen Ion + NADPH => NADP + Glycerol 3-phosphate; catalyst: glycerol-3-phosphate dehydrogenase (aerobic) (gpsA); EC 1.1.1.94
2. Acyl carrier protein (acpP) + Glycerol 3-phosphate => Acyl carrier protein (acpP) + LPA(18:1(9Z)/0:0); catalyst: Glycerol-3-phosphate acyltransferase (plsB)
3. LPA(18:1(9Z)/0:0) + Stearoyl-CoA => Coenzyme A + DG(19:1(9Z)/18:1(9Z)/0:0); catalyst: 1-acyl-sn-glycerol-3-phosphate acyltransferase (plsC)
4. Acyl carrier protein (acpP) + LPA(18:1(9Z)/0:0) => Acyl carrier protein (acpP) + DG(19:1(9Z)/18:1(9Z)/0:0); catalyst: 1-acyl-sn-glycerol-3-phosphate acyltransferase (plsC)
5. Octadecenoyl-CoA (N-C18:1CoA) + Glycerol 3-phosphate => Coenzyme A + LPA(18:1(9Z)/0:0); catalyst: Glycerol-3-phosphate acyltransferase (plsB)
6. DG(14:0(3-OH)/16:0/0:0) + Cytidine triphosphate + Hydrogen Ion => Pyrophosphate + CDP-DG(14:0(3-OH)/16:0); catalyst: Phosphatidate cytidylyltransferase (cdsA)
7. L-Serine + CDP-DG(14:0(3-OH)/16:0) => Cytidine monophosphate + PS(14:0(3-OH)/16:0) + Hydrogen Ion; catalyst: CDP-diacylglycerol--serine O-phosphatidyltransferase (pssA)
8. PS(14:0(3-OH)/16:0) + Hydrogen Ion => Carbon dioxide + PE(14:0(3-OH)/16:0); catalyst: Phosphatidylserine decarboxylase proenzyme (psd)
9. PG(16:0/16:0) + PE(14:0(3-OH)/16:0) => Ethanolamine + CL(14:0(3-OH)/16:0/16:0/16:0); catalyst: cardiolipin synthase c (clsC)

## Linked pathways
glycolysis and pyruvate dehydrogenase (SMP00807)

## References
PMID 26443744, PMID 8041620, PMID 9278503, PMID 16738553, PMID 10074094, PMID 6251087, PMID 6997313, PMID 1557036, PMID 2995358, PMID 2002065, PMID 9205837, PMID 3042771, PMID 7610040, PMID 3003065, PMID 8195097, PMID 9097040, PMID 2846511, PMID 8940025